# Vitamin B6 metabolism - Enterobacter sp. HNDS-6
KEGG pathway enth00750
Organism: Enterobacter sp. HNDS-6 (Prokaryotes > Bacteria > Enterobacteria > Enterobacter)
The steps and any description are KEGG's general ones. This genome's genes are matched to them by orthology.
Only part of this genome's gene assignments is listed here.
Class: Metabolism > Metabolism of cofactors and vitamins

## Pyridoxal phosphate biosynthesis, erythrose-4P => pyridoxal-P (module M00124, complete in this genome)
1) D-Erythrose 4-phosphate <=> 4-Phospho-D-erythronate. D-Erythrose 4-phosphate + NAD+ + H2O <=> 4-Phospho-D-erythronate + NADH + H+ (R01825, EC 1.2.1.72). Catalysed by D-erythrose 4-phosphate dehydrogenase: epd (ABFI50_05155).
2) 4-Phospho-D-erythronate <=> 2-Oxo-3-hydroxy-4-phosphobutanoate. Reaction R04210.
3) 2-Oxo-3-hydroxy-4-phosphobutanoate <=> O-Phospho-4-hydroxy-L-threonine. O-Phospho-4-hydroxy-L-threonine + 2-Oxoglutarate <=> 2-Oxo-3-hydroxy-4-phosphobutanoate + L-Glutamate (R05085, EC 2.6.1.52). Catalysed by phosphoserine aminotransferase: serC (ABFI50_16625).
4) O-Phospho-4-hydroxy-L-threonine => 2-Amino-3-oxo-4-phosphonooxybutyrate. O-Phospho-4-hydroxy-L-threonine + NAD+ <=> 2-Amino-3-oxo-4-phosphonooxybutyrate + NADH + H+ (R05681, EC 1.1.1.262). Catalysed by 4-hydroxythreonine-4-phosphate dehydrogenase: pdxA (ABFI50_12575).
5) 2-Amino-3-oxo-4-phosphonooxybutyrate => 3-Amino-2-oxopropyl phosphate. 2-Amino-3-oxo-4-phosphonooxybutyrate <=> 3-Amino-2-oxopropyl phosphate + CO2 (R07406, EC 1.1.1.262). Catalysed by 4-hydroxythreonine-4-phosphate dehydrogenase: pdxA.
6) 3-Amino-2-oxopropyl phosphate => Pyridoxine phosphate. Reaction R05838.
7) Pyridoxine phosphate => Pyridoxal phosphate. Pyridoxine phosphate + Oxygen <=> Hydrogen peroxide + Pyridoxal phosphate (R00278, EC 1.4.3.5). Catalysed by pyridoxamine 5'-phosphate oxidase: pdxH (ABFI50_18625).

## Further reactions
O-Phospho-4-hydroxy-L-threonine => 4-Hydroxy-L-threonine. O-Phospho-4-hydroxy-L-threonine + H2O <=> 4-Hydroxy-L-threonine + Orthophosphate (R05086, EC 4.2.3.1). Catalysed by threonine synthase: thrC (ABFI50_12425).
Pyridoxal => Pyridoxal phosphate. ATP + Pyridoxal <=> ADP + Pyridoxal phosphate (R00174, EC 2.7.1.35). Catalysed by pyridoxine kinase: pdxK (ABFI50_03030), pdxY (ABFI50_18635).
Pyridoxine <=> Pyridoxal. Pyridoxine + Oxygen <=> Pyridoxal + Hydrogen peroxide (R01711, EC 1.4.3.5). Catalysed by pyridoxamine 5'-phosphate oxidase: pdxH.
Pyridoxine => Pyridoxine phosphate. ATP + Pyridoxine <=> ADP + Pyridoxine phosphate (R01909, EC 2.7.1.35). Catalysed by pyridoxine kinase: pdxK, pdxY.
Pyridoxamine phosphate => Pyridoxal phosphate. Pyridoxamine phosphate + H2O + Oxygen <=> Pyridoxal phosphate + Ammonia + Hydrogen peroxide (R00277, EC 1.4.3.5). Catalysed by pyridoxamine 5'-phosphate oxidase: pdxH.
Pyridoxamine <=> Pyridoxal. Pyridoxamine + H2O + Oxygen <=> Pyridoxal + Ammonia + Hydrogen peroxide (R01710, EC 1.4.3.5). Catalysed by pyridoxamine 5'-phosphate oxidase: pdxH.
Pyridoxamine => Pyridoxamine phosphate. ATP + Pyridoxamine <=> ADP + Pyridoxamine phosphate (R02493, EC 2.7.1.35). Catalysed by pyridoxine kinase: pdxK, pdxY.

## Modules complete in this genome
Pyridoxal phosphate biosynthesis, erythrose-4P => pyridoxal-P (M00124)
